Glycine, serine and threonine metabolism in Bacteroides finegoldii (metagenomic species pangenome msp_0022)
Subsystem of Gut microbiome atlas model msp_0022, a genome-scale metabolic model of Bacteroides finegoldii (metagenomic species pangenome msp_0022). It holds 28 reactions.
The model file names no subsystems; reactions are grouped by the subsystem or pathway that their identifiers have in BiGG, VMH, KEGG or MetaCyc, so a group may be only a fragment of its pathway.

reaction | equation | compartment | EC | gene rule | PMID
Succinyl-CoA:glycine C-succinyl-transferase(decarboxylating) | CoA + L-2-Amino-acetoacetate → Acetyl-CoA + Glycine | cytosol | 2.3.1.29, 2.3.1.37 | - | -
Glycine:2-oxoglutarate aminotransferase | 2-Oxoglutarate + Glycine ⇌ L-Glutamate + Glyoxalate | cytosol | 2.6.1.4 | - | -
3-Phosphoserine:2-oxoglutarate aminotransferase | 2-Oxoglutarate + phosphoserine ⇌ L-Glutamate + 3-Phosphonooxypyruvate | cytosol | 2.6.1.52 | - | -
L-2,4-diaminobutyrate:2-oxoglutarate 4-aminotransferase | L-Glutamate + L-Aspartate4-semialdehyde ⇌ 2-Oxoglutarate + L-2,4-Diaminobutyrate | cytosol | 2.6.1.76 | - | -
L-2,4-diaminobutanoate carboxy-lyase | H+ + L-2,4-Diaminobutyrate → CO2 + 1,3-Propanediamine | cytosol | 4.1.1.86 | - | -
3-Phospho-D-glycerate:NAD+ 2-oxidoreductase | NADH + H+ + 3-Phosphonooxypyruvate → NAD + 3-Phosphoglycerate | cytosol | 1.1.1.95 | - | -
L-Serine:glyoxylate aminotransferase | Glyoxalate + L-Serine ⇌ Glycine + Hydroxypyruvate | cytosol | 2.6.1.45 | - | -
L-Threonine acetaldehyde-lyase | Glycine + Acetaldehyde → L-Threonine | cytosol | 4.1.2.5 | - | -
5,10-Methylenetetrahydrofolate:glycine hydroxymethyltransferase | H2O + Glycine + 5-10-Methylenetetrahydrofolate ⇌ L-Serine + Tetrahydrofolate | cytosol | 2.1.2.1 | - | -
L-serine ammonia-lyase | L-Serine → NH3 + Pyruvate | cytosol | 4.2.1.13, 4.3.1.15, 4.3.1.17, 4.3.1.19 | - | -
L-Serine:pyruvate aminotransferase | Pyruvate + L-Serine ⇌ L-Alanine + Hydroxypyruvate | cytosol | 2.6.1.51 | - | -
L-Serine hydro-lyase (adding indoleglycerol-phosphate) | L-Serine + Indoleglycerol phosphate → H2O + L-Tryptophan + Glyceraldehyde3-phosphate | cytosol | 4.2.1.20 | - | -
CDPdiacylglycerol:L-serine 3-O-phosphatidyltransferase | L-Serine + CDP-diacylglycerol → CMP + H+ + ps_BS | cytosol | 2.7.8.8 | - | -
S-aminomethyldihydrolipoylprotein:(6S)-tetrahydrofolate | Tetrahydrofolate + S-Aminomethyldihydrolipoylprotein ⇌ NH3 + 5-10-Methylenetetrahydrofolate + Dihydrolipolprotein | cytosol | 2.1.2.10 | - | -
dihydrolipoylprotein:NAD+ oxidoreductase | NAD + Dihydrolipolprotein ⇌ NADH + H+ + Lipoylprotein | cytosol | 1.8.1.4 | - | -
glycine:lipoylprotein oxidoreductase (decarboxylating and | Glycine + H+ + Lipoylprotein → CO2 + S-Aminomethyldihydrolipoylprotein | cytosol | 1.4.4.2 | - | -
ATP:L-aspartate 4-phosphotransferase | ATP + L-Aspartate + H+ ⇌ ADP + 4-Phospho-L-aspartate | cytosol | 2.7.2.4 | - | -
L-Aspartate-4-semialdehyde:NADP+ oxidoreductase (phosphorylating) | NADP + Phosphate + L-Aspartate4-semialdehyde ⇌ NADPH + 4-Phospho-L-aspartate | cytosol | 1.2.1.11 | - | -
L-O-Phosphoserine phosphohydrolase | H2O + phosphoserine → Phosphate + L-Serine + H+ | cytosol | 3.1.3.3 | - | -
Sarcosine:oxygen oxidoreductase (demethylating) | H2O + O2 + Sarcosine → H2O2 + Glycine + Formaldehyde | cytosol | 1.5.3.1 | - | -
L-Threonine:NAD+ oxidoreductase | NADH + H+ + L-2-Amino-acetoacetate → NAD + L-Threonine | cytosol | 1.1.1.103 | - | -
L-Homoserine:NAD+ oxidoreductase | NADH + H+ + L-Aspartate4-semialdehyde → NAD + L-Homoserine | cytosol | 1.1.1.3 | - | -
ATP:L-homoserine O-phosphotransferase | ATP + L-Homoserine → ADP + O-Phospho-L-homoserine | cytosol | 2.7.1.39 | - | -
O-Phospho-L-homoserine phospho-lyase (adding water) | H2O + O-Phospho-L-homoserine → Phosphate + H+ + L-Threonine | cytosol | 4.2.3.1, 4.2.99.2 | - | -
L-Homoserine:NADP+ oxidoreductase | NADPH + H+ + L-Aspartate4-semialdehyde → NADP + L-Homoserine | cytosol | 1.1.1.3 | - | -
L-Allothreonine acetaldehyde-lyase | L-Allothreonine → Glycine + Acetaldehyde | cytosol | 4.1.2.5 | - | -
choline dehydrogenase | NADH + H+ + Betaine aldehyde → NAD + Choline | cytosol | 1.1.1.1 | - | -
rxn12191 | NADPH + H+ + Betaine aldehyde → NADP + Choline | cytosol | 1.1.1.1 | - | -